Cardiolipin Biosynthesis CL(18:1(9Z)/18:4(6Z,9Z,12Z,15Z)/22:6(4Z,7Z,10Z,13Z,16Z,19Z)/22:5(4Z,7Z,10Z,13Z,16Z)) (PW298204)

Organism: Mus musculus
Category: Metabolic
Propagated by homology from PW216831

Reactions among these elements:
1. Dihydroxyacetone phosphate + NADH => Glycerol 3-phosphate + NAD; enzyme: Glycerol-3-phosphate dehydrogenase [NAD(+)], cytoplasmic (Gpd1)
2. Oleoyl-CoA + Glycerol 3-phosphate => Coenzyme A + LysoPA(18:1(9Z)/0:0); enzyme: Glycerol-3-phosphate acyltransferase (Gpam), glycerol-3-phosphate acyltransferase
3. LysoPA(18:1(9Z)/0:0) + Stearidonoyl-CoA => Coenzyme A + PA(18:1(9Z)/18:4(6Z,9Z,12Z,15Z)); enzyme: 1-Acyl-sn-glycerol-3-phosphate acyltransferase epsilon

Proteins:
Glycerol-3-phosphate dehydrogenase [NAD(+)], cytoplasmic (Gpd1, P13707); Glycerol-3-phosphate dehydrogenase [NAD(+)], cytoplasmic (Gpd1, Q5DTS5); 1-Acyl-sn-glycerol-3-phosphate acyltransferase epsilon (Agpat5, Q9D1E8); 1-acyl-sn-glycerol-3-phosphate acyltransferase epsilon (Agpat5, Q8CGN6); Phosphatidate cytidylyltransferase 2 (Cds2, Q99L43); Phosphatidate cytidylyltransferase 2 (Cds2, Q6NSU1); CDP-diacylglycerol--glycerol-3-phosphate 3-phosphatidyltransferase, mitochondrial (Pgs1, Q8BHF7); CDP-diacylglycerol--glycerol-3-phosphate 3-phosphatidyltransferase, mitochondrial (Pgs1, Q8R4R7); Phosphatidylglycerophosphatase and protein-tyrosine phosphatase 1 (Ptpmt1, Q66GT5); Phosphatidylglycerophosphatase and protein-tyrosine phosphatase 1 (Ptpmt1, Q9D622); Glycerol-3-phosphate acyltransferase; Cardiolipin synthase

Genes in the diagram:
Gpam, Crls1

Metabolites:
CDP-DG(22:6(4Z,7Z,10Z,13Z,16Z,19Z)/22:5(4Z,7Z,10Z,13Z,16Z)); Coenzyme A; Cytidine monophosphate; Cytidine triphosphate; Dihydroxyacetone phosphate; Glycerol 3-phosphate; Hydrogen Ion; LysoPA(18:1(9Z)/0:0); NAD; NADH; Oleoyl-CoA; PA(18:1(9Z)/18:4(6Z,9Z,12Z,15Z)); PG(16:0/16:0); Phosphate; Pyrophosphate; Stearidonoyl-CoA; Water

Summary:
Cardiolipin (CL) is an important component of the inner mitochondrial membrane where it constitutes about 20% of the total lipid composition. It is essential for the optimal function of numerous enzymes that are involved in mitochondrial energy metabolism (Wikipedia). Cardiolipin biosynthesis occurs mainly in the mitochondria, but there also exists an alternative synthesis route for CDP-diacylglycerol that takes place in the endoplasmic reticulum. This second route may supplement this pathway. All membrane-localized enzymes are coloured dark green in the image. First, dihydroxyacetone phosphate (or glycerone phosphate) from glycolysis is used by the cytosolic enzyme glycerol-3-phosphate dehydrogenase [NAD(+)] to synthesize sn-glycerol 3-phosphate. Second, the mitochondrial outer membrane enzyme glycerol-3-phosphate acyltransferase esterifies an acyl-group to the sn-1 position of sn-glycerol 3-phosphate to form 1-acyl-sn-glycerol 3-phosphate (lysophosphatidic acid or LPA). Third, the enzyme 1-acyl-sn-glycerol-3-phosphate acyltransferase converts LPA into phosphatidic acid (PA or 1,2-diacyl-sn-glycerol 3-phosphate) by esterifying an acyl-group to the sn-2 position of the glycerol backbone. PA is then transferred to the inner mitochondrial membrane to continue cardiolipin synthesis. Fourth, magnesium-dependent phosphatidate cytidylyltransferase catalyzes the conversion of PA into CDP-diacylglycerol. Fifth, CDP-diacylglycerol--glycerol-3-phosphate 3-phosphatidyltransferase synthesizes phosphatidylglycerophosphate (PGP). Sixth, phosphatidylglycerophosphatase and protein-tyrosine phosphatase dephosphorylates PGP to form phosphatidylglycerol (PG). Last, cardiolipin synthase catalyzes the synthesis of cardiolipin by transferring a phosphatidyl group from a second CDP-diacylglycerol to PG. It requires a divalent metal cation cofactor.